Glutathione metabolism - Dehalococcoides mccartyi CG4
KEGG pathway dmy00480
Organism: Dehalococcoides mccartyi CG4 (Prokaryotes > Bacteria > Chloroflexota > Dehalococcoides)
The steps and any description are KEGG's general ones. This genome's genes are matched to them by orthology.
Class: Metabolism > Metabolism of other amino acids

Reactions
Cys-Gly => Glycine + L-Cysteine. Cys-Gly + H2O <=> L-Cysteine + Glycine (R00899, EC 3.4.11.1). Catalysed by leucyl aminopeptidase: X793_04870.
R-S-Cysteinylglycine => S-Substituted L-cysteine + Glycine. R-S-Cysteinylglycine + H2O <=> S-Substituted L-cysteine + Glycine (R04951, EC 3.4.11.1). Catalysed by leucyl aminopeptidase: X793_04870.
